AGORA2 Salmonella enterica subsp enterica serovar Enteritidis str CDC 2010K 1884: Pentose phosphate pathway
Organism: Salmonella enterica subsp enterica serovar Enteritidis str CDC 2010K 1884
28 reactions and 30 genes.

reaction | equation | compartment | EC | gene rule | PMID
5DGLCNR: 5-dehydro-D-gluconate reductase | 5-Dehydro-D-gluconate + H+ + NADPH <-> D-gluconate + NADP+ | cytosol | 1.1.1.69 | SEEE1884_RS28380 or SEEE1884_RS35630 | -
GNK: gluconokinase | ATP + D-gluconate -> 6-Phospho-D-gluconate + ADP + H+ | cytosol | 2.7.1.12 | SEEE1884_RS40145 or SEEE1884_RS28390 | -
EDD: 6-phosphogluconate dehydratase | 6-Phospho-D-gluconate -> 2-Dehydro-3-deoxy-D-gluconate 6-phosphate + H2O | cytosol | 4.2.1.12 | 882873.3.2770_2.peg | -
EDA: 2-dehydro-3-deoxy-phosphogluconate aldolase | 2-Dehydro-3-deoxy-D-gluconate 6-phosphate -> Glyceraldehyde 3-phosphate + Pyruvate | cytosol | 4.1.2.14 | - | -
TALA: Transaldolase | Glyceraldehyde 3-phosphate + Sedoheptulose 7-phosphate <-> D-Erythrose 4-phosphate + D-Fructose 6-phosphate | cytosol | 2.2.1.2 | 882873.3.3596_41.peg or 882873.3.3783_41.peg | -
FBA3: Sedoheptulose 1,7-bisphosphate D-glyceraldehyde-3-phosphate-lyase | Sedoheptulose 1,7-bisphosphate <-> Dihydroxyacetone phosphate + D-Erythrose 4-phosphate | cytosol | 4.1.2.13 | SEEE1884_RS45120 or SEEE1884_RS32375 | -
TKT2: Transketolase | D-Erythrose 4-phosphate + D-xylulose 5-phosphate(2-) <-> D-Fructose 6-phosphate + Glyceraldehyde 3-phosphate | cytosol | 2.2.1.1 | 882873.3.3782_42.peg or 882873.3.3922_44.peg or 882873.3.3923_43.peg or 882873.3.4483_42.peg | -
TKT1: Transketolase | alpha-D-Ribose 5-phosphate + D-xylulose 5-phosphate(2-) <-> Glyceraldehyde 3-phosphate + Sedoheptulose 7-phosphate | cytosol | 2.2.1.1 | 882873.3.3782_42.peg or 882873.3.3922_44.peg or 882873.3.3923_43.peg or 882873.3.4483_42.peg | -
PFK_3: ATPSedoheptulose 7-phosphate 1-phosphotransferase | ATP + Sedoheptulose 7-phosphate -> ADP + H+ + Sedoheptulose 1,7-bisphosphate | cytosol | 2.7.1.11 | SEEE1884_RS31650 | -
GND: Phosphogluconate Dehydrogenase | 6-Phospho-D-gluconate + NADP+ -> CO2 + NADPH + D-ribulose 5-phosphate(2-) | cytosol | 1.1.1.351, 1.1.1.44 | 882873.3.1800_18.peg | -
RPE: Ribulose 5-Phosphate 3-Epimerase | D-ribulose 5-phosphate(2-) <-> D-xylulose 5-phosphate(2-) | cytosol | 5.1.3.1 | SEEE1884_RS31565 or SEEE1884_RS40430 | -
RPI: Ribose-5-Phosphate Isomerase | alpha-D-Ribose 5-phosphate <-> D-ribulose 5-phosphate(2-) | cytosol | 5.3.1.6 | SEEE1884_RS45145 | -
DRBK: Deoxyribokinase | ATP + 2-deoxy-D-ribose -> 2-deoxy-D-ribose 5-phosphate(2-) + ADP + H+ | cytosol | 2.7.1.15 | SEEE1884_RS25805 or SEEE1884_RS43310 | -
DRPA: Deoxyribose-Phosphate Aldolase | 2-deoxy-D-ribose 5-phosphate(2-) -> Acetaldehyde + Glyceraldehyde 3-phosphate | cytosol | 4.1.2.4 | - | -
r0570: 2-Deoxy-D-Ribose 1-Phosphate 1, 5-Phosphomutase Ec:5.4.2.7 | 2-Deoxy-D-ribose 1-phosphate <-> 2-deoxy-D-ribose 5-phosphate(2-) | cytosol | 5.4.2.7 | SEEE1884_RS41145 | -
G6PDH2: glucose 6-phosphate dehydrogenase | D-Glucose 6-phosphate + NADP+ -> 6-phospho-D-glucono-1,5-lactone + H+ + NADPH | cytosol | - | SEEE1884_RS37130 | -
PGL: 6-Phosphogluconolactonase | 6-phospho-D-glucono-1,5-lactone + H2O -> 6-Phospho-D-gluconate + H+ | cytosol | 3.1.1.31 | 882873.3.3190_32.peg | -
GLCDepp: Glucose dehydrogenase (ubiquinone-8 as acceptor), periplasmatic | D-glucose [periplasm] + H2O [periplasm] + Ubiquinone-8 [cytosol] -> D-gluconate [periplasm] + H+ [periplasm] + Ubiquinol-8 [cytosol] | several | - | - | -
GNOXmq: beta-D-Glucose:quinone 1-oxoreductase (menaquinone) | beta D-glucose + Menaquinone 8 <-> Gluconolactone + Menaquinol 8 | cytosol | - | 882873.3.3103_17.peg or 882873.3.534_17.peg | -
GNOXuqi: beta-D-Glucose:quinone 1-oxoreductase (ubiquinone), irreversible | beta D-glucose + Ubiquinone-8 -> Gluconolactone + Ubiquinol-8 | cytosol | - | 882873.3.3103_17.peg or 882873.3.534_17.peg | -
IDOND: L-idonate 5-dehydrogenase | 5-Dehydro-D-gluconate + H+ + NADH <-> L-Idonate + NAD+ | cytosol | 1.1.1.264 | SEEE1884_RS35640 or SEEE1884_RS28385 | -
IDOND2: L-indonate 5-dehydrogenase (NADP) | 5-Dehydro-D-gluconate + H+ + NADPH -> L-Idonate + NADP+ | cytosol | 1.1.1.264 | SEEE1884_RS35640 or SEEE1884_RS28385 | -
PPM: Phosphopentomutase | alpha-D-Ribose 1-phosphate <-> alpha-D-Ribose 5-phosphate | cytosol | 5.4.2.-, 5.4.2.2, 5.4.2.7 | SEEE1884_RS41145 | -
PRPPS: Phosphoribosylpyrophosphate Synthetase | ATP + alpha-D-Ribose 5-phosphate <-> AMP + H+ + 5-Phospho-alpha-D-ribose 1-diphosphate | cytosol | 2.7.6.1 | SEEE1884_RS36515 | -
RBK: Ribokinase | ATP + D-ribose -> ADP + H+ + alpha-D-Ribose 5-phosphate | cytosol | 2.7.1.15 | SEEE1884_RS43310 or SEEE1884_RS25805 | -
RBK_D: D-Ribulokinase | ATP + D-ribulose -> ADP + H+ + D-ribulose 5-phosphate(2-) | cytosol | 2.7.1.47 | SEEE1884_RS26335 | -
RBK_L1: L-ribulokinase (L-ribulose) | ATP + L-Ribulose -> ADP + H+ + L-Ribulose 5-phosphate | cytosol | 2.7.1.16 | SEEE1884_RS26335 | -
XYLK: Xylulokinase | ATP + D-xylulose -> ADP + H+ + D-xylulose 5-phosphate(2-) | cytosol | 2.7.1.17 | SEEE1884_RS39545 | -

Genes: SEEE1884_RS28380, SEEE1884_RS35630, SEEE1884_RS25805, SEEE1884_RS43310, 882873.3.2770_2.peg, SEEE1884_RS45120, SEEE1884_RS32375, SEEE1884_RS37130, 882873.3.1800_18.peg, SEEE1884_RS40145, SEEE1884_RS28390, 882873.3.3103_17.peg, 882873.3.534_17.peg, SEEE1884_RS35640, SEEE1884_RS28385, SEEE1884_RS31650, 882873.3.3190_32.peg, SEEE1884_RS41145, SEEE1884_RS36515, SEEE1884_RS26335, SEEE1884_RS31565, SEEE1884_RS40430, SEEE1884_RS45145, 882873.3.3596_41.peg, 882873.3.3783_41.peg, 882873.3.3782_42.peg, 882873.3.3922_44.peg, 882873.3.3923_43.peg, 882873.3.4483_42.peg, SEEE1884_RS39545